UDP-D-glucuronatebiosynthesis(fromless thanigreater thanmyoless than/igreater than-inositol) in an organism or community that the file does not name
Subsystem of PlantCoreMetabolism v1.3.0 (Toepfer-Lab/Anatomical_Constraints_C4), a genome-scale metabolic model of an organism or community that the file does not name. It holds 3 reactions.

1. MYO-INOSITOL-OXYGENASE-RXN:Myo-inositol oxygenase (MYO_INOSITOL_OXYGENASE_RXN_c), EC 1.13.99.1
   MYO-INOSITOL + OXYGEN-MOLECULE => H+ + H2O + GLUCURONATE  (cytoplasm)

2. GLUCURONOKINASE-RXN:Glucuronokinase (GLUCURONOKINASE_RXN_c), EC 2.7.1.43
   0.65 ATP + 0.35 aATP + GLUCURONATE => 0.85 H+ + CPD-510 + 0.5 aADP + 0.5 ADP  (cytoplasm)

3. 2.7.7.44-RXN:Glucuronate-1-phosphate uridylyltransferase (2.7.7.44_RXN_c)
   0.85 H+ + 0.5 UTP + 0.5 aUTP + CPD-510 <=> 0.65 PPi + 0.35 aPPI + UDP-GLUCURONATE  (cytoplasm)